One subsystem of Lactobacillus rhamnosus strain Lrh21 (Tjmoutinho/Lactobacillus), a genome-scale metabolic model of Lacticaseibacillus rhamnosus: 3 reactions and 1 gene.
The model file names no subsystems; reactions are grouped by the subsystem or pathway that their identifiers have in BiGG, VMH, KEGG or MetaCyc, so a group may be only a fragment of its pathway.

1. rxn07875, EC 1.2.1.-, 1.2.1.86
   H2O + NAD + Geranial ⇌ NADH + 2 H+ + Geranic acid  (cytosol)
   Genes: 47715_._161_._peg_._2092

2. rxn07876, EC 1.2.1.-
   H2O + NAD + (R)-(+)-Citronellal ⇌ NADH + 2 H+ + Citronellate  (cytosol)
   Genes: 47715_._161_._peg_._2092

3. rxn07885, EC 1.2.1.-
   H2O + NAD + (S)-(-)-Citronellal ⇌ NADH + 2 H+ + Citronellate  (cytosol)
   Genes: 47715_._161_._peg_._2092

Subsystem: Geraniol degradation